Organism: Escherichia coli
Category: Metabolite Pathway / Metabolic

Summary
Phospholipids are membrane components in E. coli. The major phospholipids of E. coli are phosphatidylethanolamine, phosphatidylglycerol, and cardiolipin. All phospholipids contain sn-glycerol-3-phosphate esterified with fatty acids at the sn-1 and sn-2 positions. The reaction starts from a glycerone phosphate (dihydroxyacetone phosphate) produced in glycolysis. The glycerone phosphate is transformed into an sn-glycerol 3-phosphate (glycerol 3 phosphate) by NADPH-driven glycerol-3-phosphate dehydrogenase. sn-Glycerol 3-phosphate is transformed to a 1-acyl-sn-glycerol 3-phosphate (lysophosphatidic acid). This can be achieved by an sn-glycerol-3-phosphate acyltransferase that interacts either with a long-chain acyl-CoA or with an acyl-[acp]. The 1-acyl-sn-glycerol 3-phosphate is transformed into a 1,2-diacyl-sn-glycerol 3-phosphate (phosphatidic acid) through a 1-acylglycerol-3-phosphate O-acyltransferase. This compound is then converted into a CPD-diacylglycerol through a CTP phosphatidate cytididyltransferase. CPD-diacylglycerol can be transformed either into an L-1-phosphatidylserine or an L-1-phosphatidylglycerol-phosphate through a phosphatidylserine synthase or a phosphatidylglycerophosphate synthase, respectively. The L-1-phosphatidylserine transforms into L-1-phosphatidylethanolamine through a phosphatidylserine decarboxylase. On the other hand, L-1-phosphatidylglycerol-phosphate gets transformed into an L-1-phosphatidyl-glycerol through a phosphatidylglycerophosphatase. These 2 products combine to produce a cardiolipin and an ethanolamine. The L-1 phosphatidyl-glycerol can also interact with cardiolipin synthase resulting in a glycerol and a cardiolipin.

Reactions
1. Dihydroxyacetone phosphate + Hydrogen Ion + NADPH => NADP + Glycerol 3-phosphate; enzyme: glycerol-3-phosphate dehydrogenase (aerobic) (gpsA); EC 1.1.1.94
2. Acyl carrier protein (acpP) + Glycerol 3-phosphate => Acyl carrier protein (acpP) + LPA(18:1(9Z)/0:0); enzyme: Glycerol-3-phosphate acyltransferase (plsB)
3. LPA(18:1(9Z)/0:0) + Stearoyl-CoA => Coenzyme A + DG(19:1(9Z)/18:1(9Z)/0:0); enzyme: 1-acyl-sn-glycerol-3-phosphate acyltransferase (plsC)
4. Cytidine triphosphate + Hydrogen Ion + DG(19:1(9Z)/18:1(9Z)/0:0) => CDP-DG(19:1(9Z)/18:1(9Z)) + Pyrophosphate; enzyme: Phosphatidate cytidylyltransferase (cdsA)
5. CDP-DG(19:1(9Z)/18:1(9Z)) + Glycerol 3-phosphate => Cytidine monophosphate + Hydrogen Ion + PGP(18:1(9Z)/18:1(9Z)); enzyme: CDP-diacylglycerol--glycerol-3-phosphate 3-phosphatidyltransferase (pgsA)
6. CDP-DG(19:1(9Z)/18:1(9Z)) + L-Serine => Cytidine monophosphate + Hydrogen Ion + PS(19:iso/18:1(9Z)); enzyme: CDP-diacylglycerol--serine O-phosphatidyltransferase (pssA)
7. Acyl carrier protein (acpP) + LPA(18:1(9Z)/0:0) => Acyl carrier protein (acpP) + DG(19:1(9Z)/18:1(9Z)/0:0); enzyme: 1-acyl-sn-glycerol-3-phosphate acyltransferase (plsC)
8. Octadecenoyl-CoA (N-C18:1CoA) + Glycerol 3-phosphate => Coenzyme A + LPA(18:1(9Z)/0:0); enzyme: Glycerol-3-phosphate acyltransferase (plsB)
9. Water + PGP(16:1(9Z)/18:1(9Z)) => PG(16:1(9Z)/18:1(9Z)) + Phosphate; enzyme: phosphatidylglycerophosphatase (pgpB, pgpA)
10. PG(16:1(9Z)/18:1(9Z)) + PE(15:0/18:1(9Z)) => Ethanolamine + CL(18:1(9Z)/15:0cyclo/16:1(9Z)/18:1(9Z)); enzyme: cardiolipin synthase c (clsC)

Linked pathways
glycolysis and pyruvate dehydrogenase (SMP00807)

Proteins
1-acyl-sn-glycerol-3-phosphate acyltransferase (plsC, P26647); Glycerol-3-phosphate dehydrogenase [NAD(P)+] (gpsA, P0A6S7); Phosphatidylglycerophosphatase A (pgpA, P18200); CDP-diacylglycerol--serine O-phosphatidyltransferase (pssA, P23830); Acyl carrier protein (acpP, P0A6A8); Glycerol-3-phosphate acyltransferase (plsB, P0A7A7); CDP-diacylglycerol--glycerol-3-phosphate 3-phosphatidyltransferase (pgsA, P0ABF8); cardiolipin synthase c (clsC, P75919); Phosphatidate cytidylyltransferase (cdsA, P0ABG1); Phosphatidylglycerophosphatase B (pgpB, P0A924)

Metabolites
CDP-DG(19:1(9Z)/18:1(9Z)); CL(18:1(9Z)/15:0cyclo/16:1(9Z)/18:1(9Z)); Coenzyme A; Cytidine monophosphate; Cytidine triphosphate; DG(19:1(9Z)/18:1(9Z)/0:0); Dihydroxyacetone phosphate; Ethanolamine; Glycerol 3-phosphate; Hydrogen Ion; L-Serine; LPA(18:1(9Z)/0:0); NADP; NADPH; Octadecenoyl-CoA (N-C18:1CoA); PE(15:0/18:1(9Z)); PG(16:1(9Z)/18:1(9Z)); PGP(16:1(9Z)/18:1(9Z)); PGP(18:1(9Z)/18:1(9Z)); PS(19:iso/18:1(9Z)); Phosphate; Pyrophosphate; Stearoyl-CoA; Water

References
PMID 26443744, PMID 8041620, PMID 9278503, PMID 16738553, PMID 10074094, PMID 6251087, PMID 6997313, PMID 1557036, PMID 2995358, PMID 2002065, PMID 9205837, PMID 3042771, PMID 7610040, PMID 3003065, PMID 8195097, PMID 9097040, PMID 2846511, PMID 8940025

Pathway: Phospholipid Biosynthesis CL(18:1(9Z)/15:0cycw5/16:1(9Z)/18:1(9Z)) (SMP0001534, PW001519)